Nicotinate and nicotinamide metabolism in Muricauda ruestringensis (strain DSM 13258 / LMG 19739 / B1)
Subsystem of Path2Models BMID000000140577, a genome-scale metabolic model of Muricauda ruestringensis (strain DSM 13258 / LMG 19739 / B1). It holds 17 reactions and 23 genes.
The model assigns no subsystems; reactions are grouped by the KEGG pathway of their KEGG reaction, so a group may be only a fragment of its pathway. Arrows are two-way because the pipeline did not curate directions.

- H(+) + hydrogen peroxide + Iminoaspartate ⇌ dioxygen + L-aspartate(1-) in the intracellular. L-aspartate:oxygen oxidoreductase (EC 1.4.3.16), encoded by Murru_2907 or MetaCyc_GI6V_2950_MONOMER.
- H(+) + H(+) + Iminoaspartate + NADPH ⇌ L-aspartate(1-) + NADP(+) in the intracellular. L-aspartate:NADP+ oxidoreductase (deaminating) (EC 1.4.1.21), encoded by Murru_2907.
- H(+) + H(+) + NADH(2-) + Iminoaspartate ⇌ L-aspartate(1-) + NAD(+) in the intracellular. L-aspartate:NAD+ oxidoreductase (deaminating) (EC 1.4.1.21), encoded by Murru_2907.
- H(+) + diphosphate(3-) + AMP + NAD(+) ⇌ NH4(+) + ATP + deamido-NAD(2-) in the intracellular. deamido-NAD+:ammonia ligase (AMP-forming) (EC 6.3.1.5, 6.3.5.1), encoded by Murru_2000 or MetaCyc_GI6V_2026_MONOMER.
- H(+) + nicotinate beta-D-ribonucleotide + ATP ⇌ diphosphate(3-) + deamido-NAD(2-) in the intracellular. ATP:nicotinamide-nucleotide adenylyltransferase (EC 2.7.7.1, 2.7.7.18), encoded by Murru_1531 or MetaCyc_GI6V_1548_MONOMER.
- H2O + ATP + deamido-NAD(2-) + L-glutamine zwitterion ⇌ H(+) + diphosphate(3-) + AMP + NAD(+) + L-glutamate in the intracellular. Deamido-NAD+:L-glutamine amido-ligase (AMP-forming) (EC 6.3.1.5, 6.3.5.1), encoded by Murru_2000.
- H(+) + ATP + beta-nicotinamide D-ribonucleotide ⇌ diphosphate(3-) + NAD(+) in the intracellular. ATP:nicotinamide-nucleotide adenylyltransferase (EC 2.7.7.1, 2.7.7.18), encoded by Murru_1531.
- H(+) + NADP(+) + ADP ⇌ ATP + NAD(+) in the intracellular. ATP:NAD+ 2'-phosphotransferase (EC 2.7.1.23), encoded by Murru_1923 or MetaCyc_GI6V_1949_MONOMER or MetaCyc_GI6V_1950_MONOMER.
- NADPH + NAD(+) ⇌ NADH(2-) + NADP(+) in the intracellular. NADPH:NAD+ oxidoreductase (EC 1.6.1.1, 1.6.1.2), encoded by Murru_1923.
- H2O + NADP(+) ⇌ NAD(+) + phosphate in the intracellular. NADP+ 2'-phosphohydrolase (EC 3.1.3.-), no gene assigned.
- H2O + NAD(+) ⇌ 2 H(+) + AMP + beta-nicotinamide D-ribonucleotide in the intracellular. NAD+ phosphohydrolase (EC 3.6.1.22, 3.6.1.9, 6.5.1.2), encoded by MetaCyc_GI6V_588_MONOMER or MetaCyc_GI6V_730_MONOMER or MetaCyc_GI6V_2466_MONOMER.
- H2O + beta-nicotinamide D-ribonucleotide ⇌ beta-nicotinamide D-riboside + phosphate in the intracellular. Nicotinamide ribonucleotide phosphohydrolase (EC 3.1.3.5), encoded by Murru_0874 or Murru_3467 or MetaCyc_GI6V_3514_MONOMER or MetaCyc_GI6V_77_MONOMER or MetaCyc_GI6V_3515_MONOMER.
- H(+) + nicotinamide + alpha-D-ribose 1-phosphate(2-) ⇌ beta-nicotinamide D-riboside + phosphate in the intracellular. N-Ribosylnicotinamide:orthophosphate ribosyltransferase (EC 2.4.2.1), encoded by Murru_0915 or Murru_2231.
- 2 H(+) + 5-phosphoribosyl diphosphate + quinolinate(2-) ⇌ diphosphate(3-) + CO(2) + nicotinate beta-D-ribonucleotide in the intracellular. Nicotinate-nucleotide:pyrophosphate phosphoribosyltransferase (carboxylating) (EC 2.4.2.19), encoded by Murru_0032 or MetaCyc_GI6V_32_MONOMER.
- nicotinate beta-D-ribonucleotide + H2O ⇌ beta-D-ribosylnicotinate + phosphate in the intracellular. Nicotinate D-ribonucleotide phosphohydrolase (EC 3.1.3.5), encoded by Murru_0874 or Murru_3467.
- H(+) + nicotinate + alpha-D-ribose 1-phosphate(2-) ⇌ beta-D-ribosylnicotinate + phosphate in the intracellular. Nicotinate D-ribonucleoside:orthophosphate ribosyltransferase (EC 2.4.2.1), encoded by Murru_0915 or Murru_2231.
- Iminoaspartate + glycerone phosphate ⇌ 2 H2O + quinolinate(2-) + phosphate in the intracellular. glycerone phosphate:iminosuccinate alkyltransferase (cyclizing) (EC 2.5.1.72), encoded by Murru_2906 or MetaCyc_GI6V_2949_MONOMER.